Primary bile acid biosynthesis in an organism or community that the file does not name
Subsystem of S85_minglc_871_04-11-2021 (andreas-wagner-uzh/community-assembly-2022), a genome-scale metabolic model of an organism or community that the file does not name. It holds 6 reactions.
The model file names no subsystems; reactions are grouped by the subsystem or pathway that their identifiers have in BiGG, VMH, KEGG or MetaCyc, so a group may be only a fragment of its pathway.

- H2O + Chenodeoxyglycocholate → Glycine + Chenodeoxycholate in the cytosol. Glycochenodeoxycholate amidohydrolase, no gene assigned.
- ATP + CoA + Cholate ⇌ PPi + AMP + Choloyl-CoA in the cytosol. Cholate:CoA ligase (AMP-forming), no gene assigned.
- taur + Choloyl-CoA → CoA + Taurocholate in the cytosol. Choloyl-CoA:glycine N-choloyltransferase, no gene assigned.
- H2O + Taurochenodeoxycholate → taur + Chenodeoxycholate in the cytosol. chenodeoxycholoyltaurine amidohydrolase, no gene assigned.
- NADPH + O2 + H+ + 3alpha,7alpha-Dihydroxy-5beta-cholestan-26-al → H2O + NADP + 3alpha,7alpha-Dihydroxy-5beta-cholestanate in the cytosol. 3alpha,7alpha-dihydroxy-5beta-cholestanate,NADPH:oxygenoxidoreductase (26-hydroxylating), no gene assigned.
- NAD + 7alpha-Hydroxycholesterol → NADH + H+ + 7alpha-Hydroxycholest-4-en-3-one in the cytosol. cholest-5-ene-3beta,7alpha-diol:NAD+ 3-oxidoreductase, no gene assigned.